modelKMX_Inulinase (edkerk/pcSecYeastSpecies): Transport (part 8 of 111)
Organism: an organism or community that the file does not name
21474 reactions and 269 genes.
The model file names no subsystems; reactions are grouped by the subsystem or pathway that their identifiers have in BiGG, VMH, KEGG or MetaCyc, so a group may be only a fragment of its pathway.

828. KLMA 10707 OG M1 ERAD misfold sec Kar2p complex (KLMA_10707_misfold_ERAD_sec_Kar2p_complex)
   11 H2O[endoplasmic reticulum] + 11 ATP [endoplasmic reticulum] + KLMA_10707_OG_M1 [endoplasmic reticulum] -> 11 H+[endoplasmic reticulum] + 11 phosphate [endoplasmic reticulum] + 11 ADP [endoplasmic reticulum] + KLMA_10707_OG_M1_misf [endoplasmic reticulum]

829. KLMA 10707 OG M1 cycle accumulation sec acc kar2p complex (KLMA_10707_cycle_accumulation_sec_acc_Kar2p_complex)
   110 H2O[endoplasmic reticulum] + 110 ATP [endoplasmic reticulum] + KLMA_10707_OG_M1_misf2 [endoplasmic reticulum] -> 110 H+[endoplasmic reticulum] + 110 phosphate [endoplasmic reticulum] + 110 ADP [endoplasmic reticulum] + KLMA_10707_OG_M1_misfolding_acc [endoplasmic reticulum]

830. KLMA_10707_OG_M1_COPII_TransM_ERGL1B_sec_Sec12p_Sar1p_Sec23p_Sec24p_Bet1p_Bos1p_complex Pre budding complex forming for soluble proteins (KLMA_10707_COPII_TransM_ERGL1B_sec_Sec12p_Sar1p_Sec23p_Sec24p_Bet1p_Bos1p_complex)
   H2O[endoplasmic reticulum] + GTP [endoplasmic reticulum] + KLMA_10707_OG_M1 [endoplasmic reticulum] -> H+[endoplasmic reticulum] + GDP [endoplasmic reticulum] + phosphate [endoplasmic reticulum] + KLMA_10707_OG_M1_COP_coated [endoplasmic reticulum]

831. KLMA_10707_OG_M1_COPII_common_ERGLA_Sec12p_Sar1p_Sec23p_Sec24p_Erv29p COPII formation (KLMA_10707_COPII_ERGL_sec_Sec13p_Sec31p_Sec16p_Sed4p_Sec5p_Sec17p_complex)
   KLMA_10707_OG_M1_COP_coated [endoplasmic reticulum] -> KLMA 10707 OG M1 COP coated [cytoplasm]

832. KLMA_10707_OG_M1_COPII_common_ERGLA_Ypt1p_Uso1p_bug1p_Bet3p_Bet5p_Trs20p_Trs23p_Trs31p_Trs33p COPII fusion (KLMA_10707_COPII_ERGL_sec_Ypt1p_Uso1p_bug1p_Bet3p_Bet5p_Trs20p_Trs23p_Trs31p_Trs33p_complex)
   H2O [cytoplasm] + GTP [cytoplasm] + KLMA 10707 OG M1 COP coated [cytoplasm] -> H+ [cytoplasm] + phosphate [cytoplasm] + GDP [cytoplasm] + KLMA 10707 OG M1[Golgi] [Golgi]

833. KLMA_10710_M9_ER demanosylation_s_ERAD3A_sec_Mns1p_complex (KLMA_10710_ERAD3A_sec_Mns1p_complex)
   5 H2O[endoplasmic reticulum] + KLMA_10710_M9_misf_G1 [endoplasmic reticulum] -> 5 D-mannose [endoplasmic reticulum] + KLMA_10710_M9_misf_G2 [endoplasmic reticulum]

834. KLMA_10710_M9_ERNG_FL_NG_Htm1p_Pdi1P complex ER demanosylation (KLMA_10710_ERAD4A_sec_Mnl1p_Pdi1p_complex)
   5 H2O[endoplasmic reticulum] + KLMA_10710_M9_misf_G2 [endoplasmic reticulum] -> 5 D-mannose [endoplasmic reticulum] + KLMA_10710_M9_misf_G3 [endoplasmic reticulum]

835. KLMA 10710 M9 cycle accumulation sec acc kar2p complex (KLMA_10710_cycle_accumulation_sec_acc_Kar2p_complex)
   300 H2O[endoplasmic reticulum] + 300 ATP [endoplasmic reticulum] + KLMA_10710_M9_misf2 [endoplasmic reticulum] -> 300 H+[endoplasmic reticulum] + 300 phosphate [endoplasmic reticulum] + 300 ADP [endoplasmic reticulum] + KLMA_10710_M9_misfolding_acc [endoplasmic reticulum]

836. KLMA 10717 ERAD misfold sec Kar2p complex (KLMA_10717_misfold_ERAD_sec_Kar2p_complex)
   4 H2O[endoplasmic reticulum] + 4 ATP [endoplasmic reticulum] + KLMA_10717 [endoplasmic reticulum] -> 4 H+[endoplasmic reticulum] + 4 phosphate [endoplasmic reticulum] + 4 ADP [endoplasmic reticulum] + KLMA_10717_misf [endoplasmic reticulum]

837. KLMA 10717 cycle accumulation sec acc kar2p complex (KLMA_10717_cycle_accumulation_sec_acc_Kar2p_complex)
   40 H2O[endoplasmic reticulum] + 40 ATP [endoplasmic reticulum] + KLMA_10717_misf2 [endoplasmic reticulum] -> 40 H+[endoplasmic reticulum] + 40 phosphate [endoplasmic reticulum] + 40 ADP [endoplasmic reticulum] + KLMA_10717_misfolding_acc [endoplasmic reticulum]

838. KLMA_10717_COPII_TransM_ERGL1B_sec_Sec12p_Sar1p_Sec23p_Sec24p_Bet1p_Bos1p_complex Pre budding complex forming for soluble proteins (KLMA_10717_COPII_TransM_ERGL1B_sec_Sec12p_Sar1p_Sec23p_Sec24p_Bet1p_Bos1p_complex)
   H2O[endoplasmic reticulum] + GTP [endoplasmic reticulum] + KLMA_10717 [endoplasmic reticulum] -> H+[endoplasmic reticulum] + GDP [endoplasmic reticulum] + phosphate [endoplasmic reticulum] + KLMA_10717_COP_coated [endoplasmic reticulum]

839. KLMA_10717_COPII_common_ERGLA_Sec12p_Sar1p_Sec23p_Sec24p_Erv29p COPII formation (KLMA_10717_COPII_ERGL_sec_Sec13p_Sec31p_Sec16p_Sed4p_Sec5p_Sec17p_complex)
   KLMA_10717_COP_coated [endoplasmic reticulum] -> KLMA 10717 COP coated [cytoplasm]

840. KLMA_10717_COPII_common_ERGLA_Ypt1p_Uso1p_bug1p_Bet3p_Bet5p_Trs20p_Trs23p_Trs31p_Trs33p COPII fusion (KLMA_10717_COPII_ERGL_sec_Ypt1p_Uso1p_bug1p_Bet3p_Bet5p_Trs20p_Trs23p_Trs31p_Trs33p_complex)
   H2O [cytoplasm] + GTP [cytoplasm] + KLMA 10717 COP coated [cytoplasm] -> H+ [cytoplasm] + phosphate [cytoplasm] + GDP [cytoplasm] + KLMA_10717[Golgi] [Golgi]

841. KLMA 10739 ERAD misfold sec Kar2p complex (KLMA_10739_misfold_ERAD_sec_Kar2p_complex)
   11 H2O[endoplasmic reticulum] + 11 ATP [endoplasmic reticulum] + KLMA_10739 [endoplasmic reticulum] -> 11 H+[endoplasmic reticulum] + 11 phosphate [endoplasmic reticulum] + 11 ADP [endoplasmic reticulum] + KLMA_10739_misf [endoplasmic reticulum]

842. KLMA 10739 cycle accumulation sec acc kar2p complex (KLMA_10739_cycle_accumulation_sec_acc_Kar2p_complex)
   110 H2O[endoplasmic reticulum] + 110 ATP [endoplasmic reticulum] + KLMA_10739_misf2 [endoplasmic reticulum] -> 110 H+[endoplasmic reticulum] + 110 phosphate [endoplasmic reticulum] + 110 ADP [endoplasmic reticulum] + KLMA_10739_misfolding_acc [endoplasmic reticulum]

843. KLMA_10739_COPII_TransM_ERGL1B_sec_Sec12p_Sar1p_Sec23p_Sec24p_Bet1p_Bos1p_complex Pre budding complex forming for soluble proteins (KLMA_10739_COPII_TransM_ERGL1B_sec_Sec12p_Sar1p_Sec23p_Sec24p_Bet1p_Bos1p_complex)
   H2O[endoplasmic reticulum] + GTP [endoplasmic reticulum] + KLMA_10739 [endoplasmic reticulum] -> H+[endoplasmic reticulum] + GDP [endoplasmic reticulum] + phosphate [endoplasmic reticulum] + KLMA_10739_COP_coated [endoplasmic reticulum]

844. KLMA_10739_COPII_common_ERGLA_Sec12p_Sar1p_Sec23p_Sec24p_Erv29p COPII formation (KLMA_10739_COPII_ERGL_sec_Sec13p_Sec31p_Sec16p_Sed4p_Sec5p_Sec17p_complex)
   KLMA_10739_COP_coated [endoplasmic reticulum] -> KLMA 10739 COP coated [cytoplasm]

845. KLMA_10739_COPII_common_ERGLA_Ypt1p_Uso1p_bug1p_Bet3p_Bet5p_Trs20p_Trs23p_Trs31p_Trs33p COPII fusion (KLMA_10739_COPII_ERGL_sec_Ypt1p_Uso1p_bug1p_Bet3p_Bet5p_Trs20p_Trs23p_Trs31p_Trs33p_complex)
   H2O [cytoplasm] + GTP [cytoplasm] + KLMA 10739 COP coated [cytoplasm] -> H+ [cytoplasm] + phosphate [cytoplasm] + GDP [cytoplasm] + KLMA_10739[Golgi] [Golgi]

846. KLMA_10762_M9_ER demanosylation_s_ERAD3A_sec_Mns1p_complex (KLMA_10762_ERAD3A_sec_Mns1p_complex)
   2 H2O[endoplasmic reticulum] + KLMA_10762_M9_misf_G1 [endoplasmic reticulum] -> 2 D-mannose [endoplasmic reticulum] + KLMA_10762_M9_misf_G2 [endoplasmic reticulum]

847. KLMA_10762_M9_ERNG_FL_NG_Htm1p_Pdi1P complex ER demanosylation (KLMA_10762_ERAD4A_sec_Mnl1p_Pdi1p_complex)
   2 H2O[endoplasmic reticulum] + KLMA_10762_M9_misf_G2 [endoplasmic reticulum] -> 2 D-mannose [endoplasmic reticulum] + KLMA_10762_M9_misf_G3 [endoplasmic reticulum]

848. KLMA 10762 M9 cycle accumulation sec acc kar2p complex (KLMA_10762_cycle_accumulation_sec_acc_Kar2p_complex)
   70 H2O[endoplasmic reticulum] + 70 ATP [endoplasmic reticulum] + KLMA_10762_M9_misf2 [endoplasmic reticulum] -> 70 H+[endoplasmic reticulum] + 70 phosphate [endoplasmic reticulum] + 70 ADP [endoplasmic reticulum] + KLMA_10762_M9_misfolding_acc [endoplasmic reticulum]

849. KLMA 10782 OG M1 ERAD misfold sec Kar2p complex (KLMA_10782_misfold_ERAD_sec_Kar2p_complex)
   8 H2O[endoplasmic reticulum] + 8 ATP [endoplasmic reticulum] + KLMA_10782_OG_M1 [endoplasmic reticulum] -> 8 H+[endoplasmic reticulum] + 8 phosphate [endoplasmic reticulum] + 8 ADP [endoplasmic reticulum] + KLMA_10782_OG_M1_misf [endoplasmic reticulum]

850. KLMA 10782 OG M1 cycle accumulation sec acc kar2p complex (KLMA_10782_cycle_accumulation_sec_acc_Kar2p_complex)
   80 H2O[endoplasmic reticulum] + 80 ATP [endoplasmic reticulum] + KLMA_10782_OG_M1_misf2 [endoplasmic reticulum] -> 80 H+[endoplasmic reticulum] + 80 phosphate [endoplasmic reticulum] + 80 ADP [endoplasmic reticulum] + KLMA_10782_OG_M1_misfolding_acc [endoplasmic reticulum]

851. KLMA_10782_OG_M1_COPII_TransM_ERGL1B_sec_Sec12p_Sar1p_Sec23p_Sec24p_Bet1p_Bos1p_complex Pre budding complex forming for soluble proteins (KLMA_10782_COPII_TransM_ERGL1B_sec_Sec12p_Sar1p_Sec23p_Sec24p_Bet1p_Bos1p_complex)
   H2O[endoplasmic reticulum] + GTP [endoplasmic reticulum] + KLMA_10782_OG_M1 [endoplasmic reticulum] -> H+[endoplasmic reticulum] + GDP [endoplasmic reticulum] + phosphate [endoplasmic reticulum] + KLMA_10782_OG_M1_COP_coated [endoplasmic reticulum]

852. KLMA_10782_OG_M1_COPII_common_ERGLA_Sec12p_Sar1p_Sec23p_Sec24p_Erv29p COPII formation (KLMA_10782_COPII_ERGL_sec_Sec13p_Sec31p_Sec16p_Sed4p_Sec5p_Sec17p_complex)
   KLMA_10782_OG_M1_COP_coated [endoplasmic reticulum] -> KLMA 10782 OG M1 COP coated [cytoplasm]

853. KLMA_10782_OG_M1_COPII_common_ERGLA_Ypt1p_Uso1p_bug1p_Bet3p_Bet5p_Trs20p_Trs23p_Trs31p_Trs33p COPII fusion (KLMA_10782_COPII_ERGL_sec_Ypt1p_Uso1p_bug1p_Bet3p_Bet5p_Trs20p_Trs23p_Trs31p_Trs33p_complex)
   H2O [cytoplasm] + GTP [cytoplasm] + KLMA 10782 OG M1 COP coated [cytoplasm] -> H+ [cytoplasm] + phosphate [cytoplasm] + GDP [cytoplasm] + KLMA 10782 OG M1[Golgi] [Golgi]

854. KLMA_10787_DSB_PDI_BIP_NEFS_complex Formation of folding complex with Kar2ATP and disulfide bond formation (KLMA_10787_DSB_sec_BIP_NEFS_complex)
   11.725 H2O[endoplasmic reticulum] + 11.725 ATP [endoplasmic reticulum] + KLMA_10787 [endoplasmic reticulum] -> 11.725 H+[endoplasmic reticulum] + 11.725 phosphate [endoplasmic reticulum] + 11.725 ADP [endoplasmic reticulum] + KLMA_10787_Kar2ATPcplx [endoplasmic reticulum]

855. KLMA 10788 ERAD misfold sec Kar2p complex (KLMA_10788_misfold_ERAD_sec_Kar2p_complex)
   11 H2O[endoplasmic reticulum] + 11 ATP [endoplasmic reticulum] + KLMA_10788 [endoplasmic reticulum] -> 11 H+[endoplasmic reticulum] + 11 phosphate [endoplasmic reticulum] + 11 ADP [endoplasmic reticulum] + KLMA_10788_misf [endoplasmic reticulum]

856. KLMA 10788 cycle accumulation sec acc kar2p complex (KLMA_10788_cycle_accumulation_sec_acc_Kar2p_complex)
   110 H2O[endoplasmic reticulum] + 110 ATP [endoplasmic reticulum] + KLMA_10788_misf2 [endoplasmic reticulum] -> 110 H+[endoplasmic reticulum] + 110 phosphate [endoplasmic reticulum] + 110 ADP [endoplasmic reticulum] + KLMA_10788_misfolding_acc [endoplasmic reticulum]

857. KLMA_10788_COPII_TransM_ERGL1B_sec_Sec12p_Sar1p_Sec23p_Sec24p_Bet1p_Bos1p_complex Pre budding complex forming for soluble proteins (KLMA_10788_COPII_TransM_ERGL1B_sec_Sec12p_Sar1p_Sec23p_Sec24p_Bet1p_Bos1p_complex)
   H2O[endoplasmic reticulum] + GTP [endoplasmic reticulum] + KLMA_10788 [endoplasmic reticulum] -> H+[endoplasmic reticulum] + GDP [endoplasmic reticulum] + phosphate [endoplasmic reticulum] + KLMA_10788_COP_coated [endoplasmic reticulum]

858. KLMA_10788_COPII_common_ERGLA_Sec12p_Sar1p_Sec23p_Sec24p_Erv29p COPII formation (KLMA_10788_COPII_ERGL_sec_Sec13p_Sec31p_Sec16p_Sed4p_Sec5p_Sec17p_complex)
   KLMA_10788_COP_coated [endoplasmic reticulum] -> KLMA 10788 COP coated [cytoplasm]

859. KLMA_10788_COPII_common_ERGLA_Ypt1p_Uso1p_bug1p_Bet3p_Bet5p_Trs20p_Trs23p_Trs31p_Trs33p COPII fusion (KLMA_10788_COPII_ERGL_sec_Ypt1p_Uso1p_bug1p_Bet3p_Bet5p_Trs20p_Trs23p_Trs31p_Trs33p_complex)
   H2O [cytoplasm] + GTP [cytoplasm] + KLMA 10788 COP coated [cytoplasm] -> H+ [cytoplasm] + phosphate [cytoplasm] + GDP [cytoplasm] + KLMA_10788[Golgi] [Golgi]

860. KLMA 10789 ERAD misfold sec Kar2p complex (KLMA_10789_misfold_ERAD_sec_Kar2p_complex)
   15 H2O[endoplasmic reticulum] + 15 ATP [endoplasmic reticulum] + KLMA_10789 [endoplasmic reticulum] -> 15 H+[endoplasmic reticulum] + 15 phosphate [endoplasmic reticulum] + 15 ADP [endoplasmic reticulum] + KLMA_10789_misf [endoplasmic reticulum]

861. KLMA 10789 cycle accumulation sec acc kar2p complex (KLMA_10789_cycle_accumulation_sec_acc_Kar2p_complex)
   150 H2O[endoplasmic reticulum] + 150 ATP [endoplasmic reticulum] + KLMA_10789_misf2 [endoplasmic reticulum] -> 150 H+[endoplasmic reticulum] + 150 phosphate [endoplasmic reticulum] + 150 ADP [endoplasmic reticulum] + KLMA_10789_misfolding_acc [endoplasmic reticulum]

862. KLMA_10789_COPII_TransM_ERGL1B_sec_Sec12p_Sar1p_Sec23p_Sec24p_Bet1p_Bos1p_complex Pre budding complex forming for soluble proteins (KLMA_10789_COPII_TransM_ERGL1B_sec_Sec12p_Sar1p_Sec23p_Sec24p_Bet1p_Bos1p_complex)
   H2O[endoplasmic reticulum] + GTP [endoplasmic reticulum] + KLMA_10789 [endoplasmic reticulum] -> H+[endoplasmic reticulum] + GDP [endoplasmic reticulum] + phosphate [endoplasmic reticulum] + KLMA_10789_COP_coated [endoplasmic reticulum]

863. KLMA_10789_COPII_common_ERGLA_Sec12p_Sar1p_Sec23p_Sec24p_Erv29p COPII formation (KLMA_10789_COPII_ERGL_sec_Sec13p_Sec31p_Sec16p_Sed4p_Sec5p_Sec17p_complex)
   KLMA_10789_COP_coated [endoplasmic reticulum] -> KLMA 10789 COP coated [cytoplasm]

864. KLMA_10789_COPII_common_ERGLA_Ypt1p_Uso1p_bug1p_Bet3p_Bet5p_Trs20p_Trs23p_Trs31p_Trs33p COPII fusion (KLMA_10789_COPII_ERGL_sec_Ypt1p_Uso1p_bug1p_Bet3p_Bet5p_Trs20p_Trs23p_Trs31p_Trs33p_complex)
   H2O [cytoplasm] + GTP [cytoplasm] + KLMA 10789 COP coated [cytoplasm] -> H+ [cytoplasm] + phosphate [cytoplasm] + GDP [cytoplasm] + KLMA_10789[Golgi] [Golgi]

865. KLMA_10811_M9_ER demanosylation_s_ERAD3A_sec_Mns1p_complex (KLMA_10811_ERAD3A_sec_Mns1p_complex)
   3 H2O[endoplasmic reticulum] + KLMA_10811_M9_misf_G1 [endoplasmic reticulum] -> 3 D-mannose [endoplasmic reticulum] + KLMA_10811_M9_misf_G2 [endoplasmic reticulum]

866. KLMA_10811_M9_ERNG_FL_NG_Htm1p_Pdi1P complex ER demanosylation (KLMA_10811_ERAD4A_sec_Mnl1p_Pdi1p_complex)
   3 H2O[endoplasmic reticulum] + KLMA_10811_M9_misf_G2 [endoplasmic reticulum] -> 3 D-mannose [endoplasmic reticulum] + KLMA_10811_M9_misf_G3 [endoplasmic reticulum]

867. KLMA 10811 M9 cycle accumulation sec acc kar2p complex (KLMA_10811_cycle_accumulation_sec_acc_Kar2p_complex)
   50 H2O[endoplasmic reticulum] + 50 ATP [endoplasmic reticulum] + KLMA_10811_M9_misf2 [endoplasmic reticulum] -> 50 H+[endoplasmic reticulum] + 50 phosphate [endoplasmic reticulum] + 50 ADP [endoplasmic reticulum] + KLMA_10811_M9_misfolding_acc [endoplasmic reticulum]

868. KLMA_10831_M9_ER demanosylation_s_ERAD3A_sec_Mns1p_complex (KLMA_10831_ERAD3A_sec_Mns1p_complex)
   5 H2O[endoplasmic reticulum] + KLMA_10831_M9_misf_G1 [endoplasmic reticulum] -> 5 D-mannose [endoplasmic reticulum] + KLMA_10831_M9_misf_G2 [endoplasmic reticulum]

869. KLMA_10831_M9_ERNG_FL_NG_Htm1p_Pdi1P complex ER demanosylation (KLMA_10831_ERAD4A_sec_Mnl1p_Pdi1p_complex)
   5 H2O[endoplasmic reticulum] + KLMA_10831_M9_misf_G2 [endoplasmic reticulum] -> 5 D-mannose [endoplasmic reticulum] + KLMA_10831_M9_misf_G3 [endoplasmic reticulum]

870. KLMA 10831 M9 cycle accumulation sec acc kar2p complex (KLMA_10831_cycle_accumulation_sec_acc_Kar2p_complex)
   140 H2O[endoplasmic reticulum] + 140 ATP [endoplasmic reticulum] + KLMA_10831_M9_misf2 [endoplasmic reticulum] -> 140 H+[endoplasmic reticulum] + 140 phosphate [endoplasmic reticulum] + 140 ADP [endoplasmic reticulum] + KLMA_10831_M9_misfolding_acc [endoplasmic reticulum]

871. KLMA_10834_DSB_PDI_BIP_NEFS_complex Formation of folding complex with Kar2ATP and disulfide bond formation (KLMA_10834_DSB_sec_BIP_NEFS_complex)
   12.05 H2O[endoplasmic reticulum] + 12.05 ATP [endoplasmic reticulum] + KLMA_10834 [endoplasmic reticulum] -> 12.05 H+[endoplasmic reticulum] + 12.05 phosphate [endoplasmic reticulum] + 12.05 ADP [endoplasmic reticulum] + KLMA_10834_Kar2ATPcplx [endoplasmic reticulum]

872. KLMA 10836 ERAD misfold sec Kar2p complex (KLMA_10836_misfold_ERAD_sec_Kar2p_complex)
   13 H2O[endoplasmic reticulum] + 13 ATP [endoplasmic reticulum] + KLMA_10836 [endoplasmic reticulum] -> 13 H+[endoplasmic reticulum] + 13 phosphate [endoplasmic reticulum] + 13 ADP [endoplasmic reticulum] + KLMA_10836_misf [endoplasmic reticulum]

873. KLMA 10836 cycle accumulation sec acc kar2p complex (KLMA_10836_cycle_accumulation_sec_acc_Kar2p_complex)
   130 H2O[endoplasmic reticulum] + 130 ATP [endoplasmic reticulum] + KLMA_10836_misf2 [endoplasmic reticulum] -> 130 H+[endoplasmic reticulum] + 130 phosphate [endoplasmic reticulum] + 130 ADP [endoplasmic reticulum] + KLMA_10836_misfolding_acc [endoplasmic reticulum]

874. KLMA_10836_COPII_TransM_ERGL1B_sec_Sec12p_Sar1p_Sec23p_Sec24p_Bet1p_Bos1p_complex Pre budding complex forming for soluble proteins (KLMA_10836_COPII_TransM_ERGL1B_sec_Sec12p_Sar1p_Sec23p_Sec24p_Bet1p_Bos1p_complex)
   H2O[endoplasmic reticulum] + GTP [endoplasmic reticulum] + KLMA_10836 [endoplasmic reticulum] -> H+[endoplasmic reticulum] + GDP [endoplasmic reticulum] + phosphate [endoplasmic reticulum] + KLMA_10836_COP_coated [endoplasmic reticulum]

875. KLMA_10836_COPII_common_ERGLA_Sec12p_Sar1p_Sec23p_Sec24p_Erv29p COPII formation (KLMA_10836_COPII_ERGL_sec_Sec13p_Sec31p_Sec16p_Sed4p_Sec5p_Sec17p_complex)
   KLMA_10836_COP_coated [endoplasmic reticulum] -> KLMA 10836 COP coated [cytoplasm]

876. KLMA_10836_COPII_common_ERGLA_Ypt1p_Uso1p_bug1p_Bet3p_Bet5p_Trs20p_Trs23p_Trs31p_Trs33p COPII fusion (KLMA_10836_COPII_ERGL_sec_Ypt1p_Uso1p_bug1p_Bet3p_Bet5p_Trs20p_Trs23p_Trs31p_Trs33p_complex)
   H2O [cytoplasm] + GTP [cytoplasm] + KLMA 10836 COP coated [cytoplasm] -> H+ [cytoplasm] + phosphate [cytoplasm] + GDP [cytoplasm] + KLMA_10836[Golgi] [Golgi]

877. KLMA 20004 ERAD misfold sec Kar2p complex (KLMA_20004_misfold_ERAD_sec_Kar2p_complex)
   20 H2O[endoplasmic reticulum] + 20 ATP [endoplasmic reticulum] + KLMA_20004 [endoplasmic reticulum] -> 20 H+[endoplasmic reticulum] + 20 phosphate [endoplasmic reticulum] + 20 ADP [endoplasmic reticulum] + KLMA_20004_misf [endoplasmic reticulum]

878. KLMA 20004 cycle accumulation sec acc kar2p complex (KLMA_20004_cycle_accumulation_sec_acc_Kar2p_complex)
   200 H2O[endoplasmic reticulum] + 200 ATP [endoplasmic reticulum] + KLMA_20004_misf2 [endoplasmic reticulum] -> 200 H+[endoplasmic reticulum] + 200 phosphate [endoplasmic reticulum] + 200 ADP [endoplasmic reticulum] + KLMA_20004_misfolding_acc [endoplasmic reticulum]

879. KLMA_20004_COPII_TransM_ERGL1B_sec_Sec12p_Sar1p_Sec23p_Sec24p_Bet1p_Bos1p_complex Pre budding complex forming for soluble proteins (KLMA_20004_COPII_TransM_ERGL1B_sec_Sec12p_Sar1p_Sec23p_Sec24p_Bet1p_Bos1p_complex)
   H2O[endoplasmic reticulum] + GTP [endoplasmic reticulum] + KLMA_20004 [endoplasmic reticulum] -> H+[endoplasmic reticulum] + GDP [endoplasmic reticulum] + phosphate [endoplasmic reticulum] + KLMA_20004_COP_coated [endoplasmic reticulum]

880. KLMA_20004_COPII_common_ERGLA_Sec12p_Sar1p_Sec23p_Sec24p_Erv29p COPII formation (KLMA_20004_COPII_ERGL_sec_Sec13p_Sec31p_Sec16p_Sed4p_Sec5p_Sec17p_complex)
   KLMA_20004_COP_coated [endoplasmic reticulum] -> KLMA 20004 COP coated [cytoplasm]

881. KLMA_20004_COPII_common_ERGLA_Ypt1p_Uso1p_bug1p_Bet3p_Bet5p_Trs20p_Trs23p_Trs31p_Trs33p COPII fusion (KLMA_20004_COPII_ERGL_sec_Ypt1p_Uso1p_bug1p_Bet3p_Bet5p_Trs20p_Trs23p_Trs31p_Trs33p_complex)
   H2O [cytoplasm] + GTP [cytoplasm] + KLMA 20004 COP coated [cytoplasm] -> H+ [cytoplasm] + phosphate [cytoplasm] + GDP [cytoplasm] + KLMA_20004[Golgi] [Golgi]

882. KLMA_20008_OG_M1_M9_ER demanosylation_s_ERAD3A_sec_Mns1p_complex (KLMA_20008_ERAD3A_sec_Mns1p_complex)
   3 H2O[endoplasmic reticulum] + KLMA_20008_OG_M1_M9_misf_G1 [endoplasmic reticulum] -> 3 D-mannose [endoplasmic reticulum] + KLMA_20008_OG_M1_M9_misf_G2 [endoplasmic reticulum]

883. KLMA_20008_OG_M1_M9_ERNG_FL_NG_Htm1p_Pdi1P complex ER demanosylation (KLMA_20008_ERAD4A_sec_Mnl1p_Pdi1p_complex)
   3 H2O[endoplasmic reticulum] + KLMA_20008_OG_M1_M9_misf_G2 [endoplasmic reticulum] -> 3 D-mannose [endoplasmic reticulum] + KLMA_20008_OG_M1_M9_misf_G3 [endoplasmic reticulum]

884. KLMA 20008 OG M1 M9 cycle accumulation sec acc kar2p complex (KLMA_20008_cycle_accumulation_sec_acc_Kar2p_complex)
   180 H2O[endoplasmic reticulum] + 180 ATP [endoplasmic reticulum] + KLMA_20008_OG_M1_M9_misf2 [endoplasmic reticulum] -> 180 H+[endoplasmic reticulum] + 180 phosphate [endoplasmic reticulum] + 180 ADP [endoplasmic reticulum] + KLMA_20008_OG_M1_M9_misfolding_acc [endoplasmic reticulum]

885. KLMA 20009 ERAD misfold sec Kar2p complex (KLMA_20009_misfold_ERAD_sec_Kar2p_complex)
   7 H2O[endoplasmic reticulum] + 7 ATP [endoplasmic reticulum] + KLMA_20009 [endoplasmic reticulum] -> 7 H+[endoplasmic reticulum] + 7 phosphate [endoplasmic reticulum] + 7 ADP [endoplasmic reticulum] + KLMA_20009_misf [endoplasmic reticulum]

886. KLMA 20009 cycle accumulation sec acc kar2p complex (KLMA_20009_cycle_accumulation_sec_acc_Kar2p_complex)
   70 H2O[endoplasmic reticulum] + 70 ATP [endoplasmic reticulum] + KLMA_20009_misf2 [endoplasmic reticulum] -> 70 H+[endoplasmic reticulum] + 70 phosphate [endoplasmic reticulum] + 70 ADP [endoplasmic reticulum] + KLMA_20009_misfolding_acc [endoplasmic reticulum]

887. KLMA_20009_COPII_TransM_ERGL1B_sec_Sec12p_Sar1p_Sec23p_Sec24p_Bet1p_Bos1p_complex Pre budding complex forming for soluble proteins (KLMA_20009_COPII_TransM_ERGL1B_sec_Sec12p_Sar1p_Sec23p_Sec24p_Bet1p_Bos1p_complex)
   H2O[endoplasmic reticulum] + GTP [endoplasmic reticulum] + KLMA_20009 [endoplasmic reticulum] -> H+[endoplasmic reticulum] + GDP [endoplasmic reticulum] + phosphate [endoplasmic reticulum] + KLMA_20009_COP_coated [endoplasmic reticulum]

888. KLMA_20009_COPII_common_ERGLA_Sec12p_Sar1p_Sec23p_Sec24p_Erv29p COPII formation (KLMA_20009_COPII_ERGL_sec_Sec13p_Sec31p_Sec16p_Sed4p_Sec5p_Sec17p_complex)
   KLMA_20009_COP_coated [endoplasmic reticulum] -> KLMA 20009 COP coated [cytoplasm]

889. KLMA_20009_COPII_common_ERGLA_Ypt1p_Uso1p_bug1p_Bet3p_Bet5p_Trs20p_Trs23p_Trs31p_Trs33p COPII fusion (KLMA_20009_COPII_ERGL_sec_Ypt1p_Uso1p_bug1p_Bet3p_Bet5p_Trs20p_Trs23p_Trs31p_Trs33p_complex)
   H2O [cytoplasm] + GTP [cytoplasm] + KLMA 20009 COP coated [cytoplasm] -> H+ [cytoplasm] + phosphate [cytoplasm] + GDP [cytoplasm] + KLMA_20009[Golgi] [Golgi]

890. KLMA 20033 ERAD misfold sec Kar2p complex (KLMA_20033_misfold_ERAD_sec_Kar2p_complex)
   12 H2O[endoplasmic reticulum] + 12 ATP [endoplasmic reticulum] + KLMA_20033 [endoplasmic reticulum] -> 12 H+[endoplasmic reticulum] + 12 phosphate [endoplasmic reticulum] + 12 ADP [endoplasmic reticulum] + KLMA_20033_misf [endoplasmic reticulum]

891. KLMA 20033 cycle accumulation sec acc kar2p complex (KLMA_20033_cycle_accumulation_sec_acc_Kar2p_complex)
   120 H2O[endoplasmic reticulum] + 120 ATP [endoplasmic reticulum] + KLMA_20033_misf2 [endoplasmic reticulum] -> 120 H+[endoplasmic reticulum] + 120 phosphate [endoplasmic reticulum] + 120 ADP [endoplasmic reticulum] + KLMA_20033_misfolding_acc [endoplasmic reticulum]

892. KLMA_20033_COPII_TransM_ERGL1B_sec_Sec12p_Sar1p_Sec23p_Sec24p_Bet1p_Bos1p_complex Pre budding complex forming for soluble proteins (KLMA_20033_COPII_TransM_ERGL1B_sec_Sec12p_Sar1p_Sec23p_Sec24p_Bet1p_Bos1p_complex)
   H2O[endoplasmic reticulum] + GTP [endoplasmic reticulum] + KLMA_20033 [endoplasmic reticulum] -> H+[endoplasmic reticulum] + GDP [endoplasmic reticulum] + phosphate [endoplasmic reticulum] + KLMA_20033_COP_coated [endoplasmic reticulum]

893. KLMA_20033_COPII_common_ERGLA_Sec12p_Sar1p_Sec23p_Sec24p_Erv29p COPII formation (KLMA_20033_COPII_ERGL_sec_Sec13p_Sec31p_Sec16p_Sed4p_Sec5p_Sec17p_complex)
   KLMA_20033_COP_coated [endoplasmic reticulum] -> KLMA 20033 COP coated [cytoplasm]

894. KLMA_20033_COPII_common_ERGLA_Ypt1p_Uso1p_bug1p_Bet3p_Bet5p_Trs20p_Trs23p_Trs31p_Trs33p COPII fusion (KLMA_20033_COPII_ERGL_sec_Ypt1p_Uso1p_bug1p_Bet3p_Bet5p_Trs20p_Trs23p_Trs31p_Trs33p_complex)
   H2O [cytoplasm] + GTP [cytoplasm] + KLMA 20033 COP coated [cytoplasm] -> H+ [cytoplasm] + phosphate [cytoplasm] + GDP [cytoplasm] + KLMA_20033[Golgi] [Golgi]

895. KLMA 20048 ERAD misfold sec Kar2p complex (KLMA_20048_misfold_ERAD_sec_Kar2p_complex)
   19 H2O[endoplasmic reticulum] + 19 ATP [endoplasmic reticulum] + KLMA_20048 [endoplasmic reticulum] -> 19 H+[endoplasmic reticulum] + 19 phosphate [endoplasmic reticulum] + 19 ADP [endoplasmic reticulum] + KLMA_20048_misf [endoplasmic reticulum]

896. KLMA_30124_GPI_GPI transfer using sugar and lipid dispatched from misfolded GPI protein_GPIR_complex (KLMA_30124_GPIRIB_sec_GPIR_complex)
   6-O-2-O-alpha-D-mannosyl-(1-2)-{alpha-D-mannosyl-2-O-((2-aminoethyl)phosphoryl)-(1-2)-alpha-D-mannosyl-(1-6)-2-O-((2-aminoethyl)phosphoryl)-alpha-D-mannosyl-(1-4)-alpha-D-glucosaminyl}-O-inositol-P-ceramide C (C26) [endoplasmic reticulum] + KLMA_30124 [endoplasmic reticulum] -> H2O[endoplasmic reticulum] + KLMA_30124_GPI_G6 [endoplasmic reticulum]

897. KLMA 30124 GPI G6 ERAD misfold sec Kar2p complex (KLMA_30124_misfold_ERAD_sec_Kar2p_complex)
   5 H2O[endoplasmic reticulum] + 5 ATP [endoplasmic reticulum] + KLMA_30124_GPI_G6 [endoplasmic reticulum] -> 5 H+[endoplasmic reticulum] + 5 phosphate [endoplasmic reticulum] + 5 ADP [endoplasmic reticulum] + KLMA_30124_GPI_G6_misf [endoplasmic reticulum]

898. KLMA_30124_GPI_G6_COPII_GPI_ERGL1C_sec_Sec12p_Sar1p_Sec23p_Sec24p_Emp24p_Erp1p_Erp2p_Erv25p_Bos1p_Bet1p_complex Pre budding complex forming for GPI-anchored proteins (KLMA_30124_COPII_GPI_ERGL1C_sec_Sec12p_Sar1p_Sec23p_Sec24p_Emp24p_Erp1p_Erp2p_Erv25p_Bos1p_Bet1p_complex)
   H2O[endoplasmic reticulum] + GTP [endoplasmic reticulum] + KLMA_30124_GPI_G6 [endoplasmic reticulum] -> H+[endoplasmic reticulum] + GDP [endoplasmic reticulum] + phosphate [endoplasmic reticulum] + KLMA_30124_GPI_G6_GPI_G1_COP [endoplasmic reticulum]

899. KLMA_30124_GPI_G6_COPII_GPI_ERGLB_Sec13p_Sec31p_Sec16p_Sed4p_Sec5p_Sec17p COPII formation (KLMA_30124_COPII_ERGL_sec_Sec13p_Sec31p_Sec16p_Sed4p_Sec5p_Sec17p_complex)
   KLMA_30124_GPI_G6_GPI_G1_COP [endoplasmic reticulum] -> KLMA 30124 GPI G6 GPI G2 COP [cytoplasm]

900. KLMA_30124_GPI_G6_COPII_GPI_ERGLB_Ypt1p_Uso1p_bug1p_Bet3p_Bet5p_Trs20p_Trs23p_Trs31p_Trs33p COPII fusion (KLMA_30124_COPII_ERGL_sec_Ypt1p_Uso1p_bug1p_Bet3p_Bet5p_Trs20p_Trs23p_Trs31p_Trs33p_complex)
   H2O [cytoplasm] + GTP [cytoplasm] + KLMA 30124 GPI G6 GPI G2 COP [cytoplasm] -> H+ [cytoplasm] + phosphate [cytoplasm] + GDP [cytoplasm] + KLMA 30124 GPI G6[Golgi] [Golgi]

901. KLMA 20048 cycle accumulation sec acc kar2p complex (KLMA_20048_cycle_accumulation_sec_acc_Kar2p_complex)
   190 H2O[endoplasmic reticulum] + 190 ATP [endoplasmic reticulum] + KLMA_20048_misf2 [endoplasmic reticulum] -> 190 H+[endoplasmic reticulum] + 190 phosphate [endoplasmic reticulum] + 190 ADP [endoplasmic reticulum] + KLMA_20048_misfolding_acc [endoplasmic reticulum]

902. KLMA_20048_s_COPII_normal_ERGL1A_sec_Sec12p_Sar1p_Sec23p_Sec24p_Erv29p_Bet1p_Bos1p_complex Pre budding complex forming for soluble proteins (KLMA_20048_COPII_normal_ERGL1A_sec_Sec12p_Sar1p_Sec23p_Sec24p_Erv29p_Bet1p_Bos1p_complex)
   H2O[endoplasmic reticulum] + GTP [endoplasmic reticulum] + KLMA_20048 [endoplasmic reticulum] -> H+[endoplasmic reticulum] + GDP [endoplasmic reticulum] + phosphate [endoplasmic reticulum] + KLMA_20048_COP_coated [endoplasmic reticulum]

903. KLMA_20048_COPII_common_ERGLA_Sec12p_Sar1p_Sec23p_Sec24p_Erv29p COPII formation (KLMA_20048_COPII_ERGL_sec_Sec13p_Sec31p_Sec16p_Sed4p_Sec5p_Sec17p_complex)
   KLMA_20048_COP_coated [endoplasmic reticulum] -> KLMA 20048 COP coated [cytoplasm]

904. KLMA_20048_COPII_common_ERGLA_Ypt1p_Uso1p_bug1p_Bet3p_Bet5p_Trs20p_Trs23p_Trs31p_Trs33p COPII fusion (KLMA_20048_COPII_ERGL_sec_Ypt1p_Uso1p_bug1p_Bet3p_Bet5p_Trs20p_Trs23p_Trs31p_Trs33p_complex)
   H2O [cytoplasm] + GTP [cytoplasm] + KLMA 20048 COP coated [cytoplasm] -> H+ [cytoplasm] + phosphate [cytoplasm] + GDP [cytoplasm] + KLMA_20048[Golgi] [Golgi]

905. KLMA_20085_GPI_removal of the unsaturated acyl chain at the sn-2 position of diacylglycerol to form lyso-GPI_Per1p (KLMA_20085_GPIRIII_sec_Per1p_complex)
   H2O[endoplasmic reticulum] + KLMA_20085_GPI_G2 [endoplasmic reticulum] -> oleate [endoplasmic reticulum] + KLMA_20085_GPI_G3 [endoplasmic reticulum]

906. KLMA_20085_GPI_C26 saturated acyl chain is transferred to the sn-2 position_Gup1p (KLMA_20085_GPIRIV_sec_Gup1p_complex)
   hexacosanoyl-CoA [endoplasmic reticulum] + KLMA_20085_GPI_G3 [endoplasmic reticulum] -> H+[endoplasmic reticulum] + coenzyme A[endoplasmic reticulum] + KLMA_20085_GPI_G4 [endoplasmic reticulum]

907. KLMA_20085_GPI_the lipid moiety is further changed to ceramide consisting of PHS with a hydroxy-C26 fatty acid_Cwh43p_Gpi7p_Mcd4p_complex (KLMA_20085_GPIRV_sec_Cwh43p_Gpi7p_Mcd4p_complex)
   ceramide-3(C26) [endoplasmic reticulum] + KLMA_20085_GPI_G4 [endoplasmic reticulum] -> 1,2-diacyl-sn-glycerol[endoplasmic reticulum] + KLMA_20085_GPI_G5 [endoplasmic reticulum]

908. KLMA_20085_GPI_removes a PEtN on the second mannose_Ted1p (KLMA_20085_GPIRVI_sec_Ted1p_complex)
   H2O[endoplasmic reticulum] + KLMA_20085_GPI_G5 [endoplasmic reticulum] -> O-phosphoethanolamine [endoplasmic reticulum] + KLMA_20085_GPI_G6 [endoplasmic reticulum]

909. KLMA_20085_GPI_G6_M9_ER demanosylation_s_ERAD3A_sec_Mns1p_complex (KLMA_20085_ERAD3A_sec_Mns1p_complex)
   H2O[endoplasmic reticulum] + KLMA_20085_GPI_G6_M9_misf_G1 [endoplasmic reticulum] -> D-mannose [endoplasmic reticulum] + KLMA_20085_GPI_G6_M9_misf_G2 [endoplasmic reticulum]

910. KLMA_20085_GPI_G6_M9_ERNG_FL_NG_Htm1p_Pdi1P complex ER demanosylation (KLMA_20085_ERAD4A_sec_Mnl1p_Pdi1p_complex)
   H2O[endoplasmic reticulum] + KLMA_20085_GPI_G6_M9_misf_G2 [endoplasmic reticulum] -> D-mannose [endoplasmic reticulum] + KLMA_20085_GPI_G6_M9_misf_G3 [endoplasmic reticulum]

911. KLMA 20085 GPI G6 M9 GPImisfoldII (KLMA_20085_ERAD5A)
   H2O[endoplasmic reticulum] + KLMA_20085_GPI_G6_M9_misf_G3 [endoplasmic reticulum] -> 6-O-2-O-alpha-D-mannosyl-(1-2)-{alpha-D-mannosyl-2-O-((2-aminoethyl)phosphoryl)-(1-2)-alpha-D-mannosyl-(1-6)-2-O-((2-aminoethyl)phosphoryl)-alpha-D-mannosyl-(1-4)-alpha-D-glucosaminyl}-O-inositol-P-ceramide C (C26) [endoplasmic reticulum] + KLMA_20085_GPI_G6_M9_misf_G4 [endoplasmic reticulum]

912. KLMA_30164_GPI_GPI transfer using sugar and lipid dispatched from misfolded GPI protein_GPIR_complex (KLMA_30164_GPIRIB_sec_GPIR_complex)
   6-O-2-O-alpha-D-mannosyl-(1-2)-{alpha-D-mannosyl-2-O-((2-aminoethyl)phosphoryl)-(1-2)-alpha-D-mannosyl-(1-6)-2-O-((2-aminoethyl)phosphoryl)-alpha-D-mannosyl-(1-4)-alpha-D-glucosaminyl}-O-inositol-P-ceramide C (C26) [endoplasmic reticulum] + KLMA_30164 [endoplasmic reticulum] -> H2O[endoplasmic reticulum] + KLMA_30164_GPI_G6 [endoplasmic reticulum]

913. KLMA_30164_GPI_G6_ERNG_NG_OSTC_complex ER N-glycosylation (KLMA_30164_ERNG_NG_sec_OSTC_complex)
   2 Glucose(3)Mannose(9)GlucoseNAc(2)-PP-dolichol [endoplasmic reticulum] + KLMA_30164_GPI_G6 [endoplasmic reticulum] -> 2 dolichyl phosphate[endoplasmic reticulum] + KLMA_30164_GPI_G6_G3M9 [endoplasmic reticulum]

914. KLMA_30164_GPI_G6_ERNG_FLI_NG_Cwh41p_complex ER Glycan trimming I (KLMA_30164_ERNG_FLI_NG_sec_Cwh41p_complex)
   2 H2O[endoplasmic reticulum] + KLMA_30164_GPI_G6_G3M9 [endoplasmic reticulum] -> 2 D-glucose[endoplasmic reticulum] + KLMA_30164_GPI_G6_G2M9 [endoplasmic reticulum]

915. KLMA_30164_GPI_G6_ERNG_FLII_NG_Rot2p_complex ER Glycan trimming II (KLMA_30164_ERNG_FLII_NG_sec_Rot2p_complex)
   2 H2O[endoplasmic reticulum] + KLMA_30164_GPI_G6_G2M9 [endoplasmic reticulum] -> 2 D-glucose[endoplasmic reticulum] + KLMA_30164_GPI_G6_G1M9 [endoplasmic reticulum]

916. KLMA_30164_GPI_G6_ERNG_FLIII_NG_Rot2p_complex ER Glycan trimming III (KLMA_30164_ERNG_FLIII_NG_sec_Rot2p_complex)
   2 H2O[endoplasmic reticulum] + KLMA_30164_GPI_G6_G1M9 [endoplasmic reticulum] -> 2 D-glucose[endoplasmic reticulum] + KLMA_30164_GPI_G6_M9 [endoplasmic reticulum]

917. KLMA_30164_GPI_G6_ERNG_FLIV_NG_Mns1p_complex ER demanosylation I (KLMA_30164_ERNG_FLIV_NG_sec_Mns1p_complex)
   2 H2O[endoplasmic reticulum] + KLMA_30164_GPI_G6_M9 [endoplasmic reticulum] -> 2 D-mannose [endoplasmic reticulum] + KLMA_30164_GPI_G6_M8 [endoplasmic reticulum]

918. KLMA_30164_GPI_G6_M8_COPII_GPI_ERGL1C_sec_Sec12p_Sar1p_Sec23p_Sec24p_Emp24p_Erp1p_Erp2p_Erv25p_Bos1p_Bet1p_complex Pre budding complex forming for GPI-anchored proteins (KLMA_30164_COPII_GPI_ERGL1C_sec_Sec12p_Sar1p_Sec23p_Sec24p_Emp24p_Erp1p_Erp2p_Erv25p_Bos1p_Bet1p_complex)
   H2O[endoplasmic reticulum] + GTP [endoplasmic reticulum] + KLMA_30164_GPI_G6_M8 [endoplasmic reticulum] -> H+[endoplasmic reticulum] + GDP [endoplasmic reticulum] + phosphate [endoplasmic reticulum] + KLMA_30164_GPI_G6_M8_GPI_G1_COP [endoplasmic reticulum]

919. KLMA_30164_GPI_G6_M8_COPII_GPI_ERGLB_Sec13p_Sec31p_Sec16p_Sed4p_Sec5p_Sec17p COPII formation (KLMA_30164_COPII_ERGL_sec_Sec13p_Sec31p_Sec16p_Sed4p_Sec5p_Sec17p_complex)
   KLMA_30164_GPI_G6_M8_GPI_G1_COP [endoplasmic reticulum] -> KLMA 30164 GPI G6 M8 GPI G2 COP [cytoplasm]

920. KLMA_30164_GPI_G6_M8_COPII_GPI_ERGLB_Ypt1p_Uso1p_bug1p_Bet3p_Bet5p_Trs20p_Trs23p_Trs31p_Trs33p COPII fusion (KLMA_30164_COPII_ERGL_sec_Ypt1p_Uso1p_bug1p_Bet3p_Bet5p_Trs20p_Trs23p_Trs31p_Trs33p_complex)
   H2O [cytoplasm] + GTP [cytoplasm] + KLMA 30164 GPI G6 M8 GPI G2 COP [cytoplasm] -> H+ [cytoplasm] + phosphate [cytoplasm] + GDP [cytoplasm] + KLMA 30164 GPI G6 M8[Golgi] [Golgi]

921. KLMA 30164 GPI G6 M9 ERAD misfold sec Kar2p complex (KLMA_30164_misfold_ERAD_sec_Kar2p_complex)
   11 H2O[endoplasmic reticulum] + 11 ATP [endoplasmic reticulum] + KLMA_30164_GPI_G6_M9 [endoplasmic reticulum] -> 11 H+[endoplasmic reticulum] + 11 phosphate [endoplasmic reticulum] + 11 ADP [endoplasmic reticulum] + KLMA_30164_GPI_G6_M9_misf [endoplasmic reticulum]

922. KLMA 20085 GPI G6 M9 cycle accumulation sec acc kar2p complex (KLMA_20085_cycle_accumulation_sec_acc_Kar2p_complex)
   50 H2O[endoplasmic reticulum] + 50 ATP [endoplasmic reticulum] + KLMA_20085_GPI_G6_M9_misf2 [endoplasmic reticulum] -> 50 H+[endoplasmic reticulum] + 50 phosphate [endoplasmic reticulum] + 50 ADP [endoplasmic reticulum] + KLMA_20085_GPI_G6_M9_misfolding_acc [endoplasmic reticulum]

923. KLMA 20093 ERAD misfold sec Kar2p complex (KLMA_20093_misfold_ERAD_sec_Kar2p_complex)
   6 H2O[endoplasmic reticulum] + 6 ATP [endoplasmic reticulum] + KLMA_20093 [endoplasmic reticulum] -> 6 H+[endoplasmic reticulum] + 6 phosphate [endoplasmic reticulum] + 6 ADP [endoplasmic reticulum] + KLMA_20093_misf [endoplasmic reticulum]

924. KLMA 20093 cycle accumulation sec acc kar2p complex (KLMA_20093_cycle_accumulation_sec_acc_Kar2p_complex)
   60 H2O[endoplasmic reticulum] + 60 ATP [endoplasmic reticulum] + KLMA_20093_misf2 [endoplasmic reticulum] -> 60 H+[endoplasmic reticulum] + 60 phosphate [endoplasmic reticulum] + 60 ADP [endoplasmic reticulum] + KLMA_20093_misfolding_acc [endoplasmic reticulum]

925. KLMA_20093_s_COPII_normal_ERGL1A_sec_Sec12p_Sar1p_Sec23p_Sec24p_Erv29p_Bet1p_Bos1p_complex Pre budding complex forming for soluble proteins (KLMA_20093_COPII_normal_ERGL1A_sec_Sec12p_Sar1p_Sec23p_Sec24p_Erv29p_Bet1p_Bos1p_complex)
   H2O[endoplasmic reticulum] + GTP [endoplasmic reticulum] + KLMA_20093 [endoplasmic reticulum] -> H+[endoplasmic reticulum] + GDP [endoplasmic reticulum] + phosphate [endoplasmic reticulum] + KLMA_20093_COP_coated [endoplasmic reticulum]

926. KLMA_20093_COPII_common_ERGLA_Sec12p_Sar1p_Sec23p_Sec24p_Erv29p COPII formation (KLMA_20093_COPII_ERGL_sec_Sec13p_Sec31p_Sec16p_Sed4p_Sec5p_Sec17p_complex)
   KLMA_20093_COP_coated [endoplasmic reticulum] -> KLMA 20093 COP coated [cytoplasm]

927. KLMA_20093_COPII_common_ERGLA_Ypt1p_Uso1p_bug1p_Bet3p_Bet5p_Trs20p_Trs23p_Trs31p_Trs33p COPII fusion (KLMA_20093_COPII_ERGL_sec_Ypt1p_Uso1p_bug1p_Bet3p_Bet5p_Trs20p_Trs23p_Trs31p_Trs33p_complex)
   H2O [cytoplasm] + GTP [cytoplasm] + KLMA 20093 COP coated [cytoplasm] -> H+ [cytoplasm] + phosphate [cytoplasm] + GDP [cytoplasm] + KLMA_20093[Golgi] [Golgi]

928. KLMA 20099 ERAD misfold sec Kar2p complex (KLMA_20099_misfold_ERAD_sec_Kar2p_complex)
   7 H2O[endoplasmic reticulum] + 7 ATP [endoplasmic reticulum] + KLMA_20099 [endoplasmic reticulum] -> 7 H+[endoplasmic reticulum] + 7 phosphate [endoplasmic reticulum] + 7 ADP [endoplasmic reticulum] + KLMA_20099_misf [endoplasmic reticulum]

929. KLMA 20099 cycle accumulation sec acc kar2p complex (KLMA_20099_cycle_accumulation_sec_acc_Kar2p_complex)
   70 H2O[endoplasmic reticulum] + 70 ATP [endoplasmic reticulum] + KLMA_20099_misf2 [endoplasmic reticulum] -> 70 H+[endoplasmic reticulum] + 70 phosphate [endoplasmic reticulum] + 70 ADP [endoplasmic reticulum] + KLMA_20099_misfolding_acc [endoplasmic reticulum]

930. KLMA_20099_COPII_TransM_ERGL1B_sec_Sec12p_Sar1p_Sec23p_Sec24p_Bet1p_Bos1p_complex Pre budding complex forming for soluble proteins (KLMA_20099_COPII_TransM_ERGL1B_sec_Sec12p_Sar1p_Sec23p_Sec24p_Bet1p_Bos1p_complex)
   H2O[endoplasmic reticulum] + GTP [endoplasmic reticulum] + KLMA_20099 [endoplasmic reticulum] -> H+[endoplasmic reticulum] + GDP [endoplasmic reticulum] + phosphate [endoplasmic reticulum] + KLMA_20099_COP_coated [endoplasmic reticulum]

931. KLMA_20099_COPII_common_ERGLA_Sec12p_Sar1p_Sec23p_Sec24p_Erv29p COPII formation (KLMA_20099_COPII_ERGL_sec_Sec13p_Sec31p_Sec16p_Sed4p_Sec5p_Sec17p_complex)
   KLMA_20099_COP_coated [endoplasmic reticulum] -> KLMA 20099 COP coated [cytoplasm]

932. KLMA_20099_COPII_common_ERGLA_Ypt1p_Uso1p_bug1p_Bet3p_Bet5p_Trs20p_Trs23p_Trs31p_Trs33p COPII fusion (KLMA_20099_COPII_ERGL_sec_Ypt1p_Uso1p_bug1p_Bet3p_Bet5p_Trs20p_Trs23p_Trs31p_Trs33p_complex)
   H2O [cytoplasm] + GTP [cytoplasm] + KLMA 20099 COP coated [cytoplasm] -> H+ [cytoplasm] + phosphate [cytoplasm] + GDP [cytoplasm] + KLMA_20099[Golgi] [Golgi]

933. KLMA_20114_OG_M1_M9_ER demanosylation_s_ERAD3A_sec_Mns1p_complex (KLMA_20114_ERAD3A_sec_Mns1p_complex)
   H2O[endoplasmic reticulum] + KLMA_20114_OG_M1_M9_misf_G1 [endoplasmic reticulum] -> D-mannose [endoplasmic reticulum] + KLMA_20114_OG_M1_M9_misf_G2 [endoplasmic reticulum]

934. KLMA_20114_OG_M1_M9_ERNG_FL_NG_Htm1p_Pdi1P complex ER demanosylation (KLMA_20114_ERAD4A_sec_Mnl1p_Pdi1p_complex)
   H2O[endoplasmic reticulum] + KLMA_20114_OG_M1_M9_misf_G2 [endoplasmic reticulum] -> D-mannose [endoplasmic reticulum] + KLMA_20114_OG_M1_M9_misf_G3 [endoplasmic reticulum]